One carbon pool by folate in Vibrio nigripulchritudo
Subsystem of KBase model GCF_000801275.2, a genome-scale metabolic model of Vibrio nigripulchritudo. It holds 8 reactions and 6 genes.
The model file names no subsystems; reactions are grouped by the subsystem or pathway that their identifiers have in BiGG, VMH, KEGG or MetaCyc, so a group may be only a fragment of its pathway.

reaction | equation | compartment | EC | gene rule | PMID
rxn00910_c0: 5-methyltetrahydrofolate:NADP+ oxidoreductase | NADP + 5-Methyltetrahydrofolate ⇌ NADPH + H+ + 5-10-Methylenetetrahydrofolate | cytosol | 1.5.1.20 | VIBNI_RS17150 | -
rxn00907_c0: 5,10-methylenetetrahydrofolate:NADP+ oxidoreductase | NADP + 5-10-Methylenetetrahydrofolate ⇌ NADPH + 5-10-Methenyltetrahydrofolate | cytosol | 1.5.1.5 | VIBNI_RS11585 | -
rxn01211_c0: 5,10-Methenyltetrahydrofolate 5-hydrolase(decyclizing) | H2O + 5-10-Methenyltetrahydrofolate ⇌ H+ + 10-Formyltetrahydrofolate | cytosol | 3.5.4.9 | VIBNI_RS23455 or VIBNI_RS11585 | -
rxn00690_c0: Formate:tetrahydrofolate ligase (ADP-forming) | ATP + Formate + Tetrahydrofolate ⇌ ADP + Phosphate + 10-Formyltetrahydrofolate | cytosol | 6.3.4.3 | VIBNI_RS23455 | -
rxn04954_c0: 5-methyltetrahydrofolate:NAD+ oxidoreductase | NAD + 5-Methyltetrahydrofolate ⇌ NADH + H+ + 5-10-Methylenetetrahydrofolate | cytosol | 1.5.1.20 | VIBNI_RS17150 | -
rxn01653_c0: 5-Formyltetrahydrofolate cyclo-ligase (ADP-forming) | ATP + 5-Formyltetrahydrofolate → ADP + Phosphate + 5-10-Methenyltetrahydrofolate | cytosol | 6.3.3.2 | VIBNI_RS00480 | -
rxn00686_c0: 5,6,7,8-Tetrahydrofolate:NADP+ oxidoreductase | NADP + Tetrahydrofolate ⇌ NADPH + H+ + Dihydrofolate | cytosol | 1.5.1.3 | VIBNI_RS13875 and VIBNI_RS07010 | -
rxn01602_c0: Dihydrofolate:NADP+ oxidoreductase | NADP + Dihydrofolate ⇌ NADPH + H+ + Folate | cytosol | 1.5.1.3 | VIBNI_RS13875 and VIBNI_RS07010 | -

Genes: VIBNI_RS17150, VIBNI_RS11585, VIBNI_RS23455, VIBNI_RS00480, VIBNI_RS13875, VIBNI_RS07010